One subsystem of iCW773_psilocybin (27410/group-assignment-2021-Group-13-Psilocybin-production-in-Corynebacterium-glutamicum), a genome-scale metabolic model of Corynebacterium glutamicum ATCC 13032: 163 reactions and 82 genes.
The model file names no subsystems; reactions are grouped by the subsystem or pathway that their identifiers have in BiGG, VMH, KEGG or MetaCyc, so a group may be only a fragment of its pathway.

1. 4-aminobutyrate transport in via proton symport
   4-Aminobutanoate [extracellular space] + H+ [extracellular space] -> 4-Aminobutanoate [cytosol] + H+ [cytosol]
   Genes: cg1165

2. acetaldehyde reversible transport
   Acetaldehyde [cytosol] -> Acetaldehyde [extracellular space]

3. N-AcetyL_D_glucosamine transport via PEP:Pyr PTS
   N-AcetyL D glucosamine [extracellular space] + Phosphoenolpyruvate [cytosol] -> N-AcetyL_D_glucosamine 6-phosphate [cytosol] + Pyruvate [cytosol]
   Genes: cg3365 Closed in the default model.

4. pyruvate reversible transport via proton symport
   H+ [cytosol] + Pyruvate [cytosol] -> H+ [extracellular space] + Pyruvate [extracellular space]

5. N-acetyL_D_mannosamine transport via PTS
   N-AcetyL D mannosamine [extracellular space] + Phosphoenolpyruvate [cytosol] -> N-AcetyL_D_mannosamine 6-phosphate [cytosol] + Pyruvate [cytosol]
   Genes: cg2117 or cg2121 Closed in the default model.

6. N-acetylmuramate transport via PEP:Pyr PTS
   N-Acetylmuramate [extracellular space] + Phosphoenolpyruvate [cytosol] -> N-acetylmuramate 6-phosphate [cytosol] + Pyruvate [cytosol]
   Genes: cg2117 or cg2121 Closed in the default model.

7. acetate reversible transport via proton symport
   Acetate [cytosol] + H+ [cytosol] -> Acetate [extracellular space] + H+ [extracellular space]
   Genes: cg0953

8. adenine transport via proton symport (reversible)
   Adenine [cytosol] + H+ [cytosol] -> Adenine [extracellular space] + H+ [extracellular space]

9. Adenosylcobalamin transport via ABC system
   Adenosylcobalamin [extracellular space] + ATP [cytosol] + H2O [cytosol] -> Adenosylcobalamin [cytosol] + ADP [cytosol] + H+ [cytosol] + Phosphate [cytosol]
   Genes: cg0590 or cg0591 or cg0768 or cg0769 or cg0770 Closed in the default model.

10. 2-oxoglutarate reversible transport via symport
   2-Oxoglutarate [cytosol] + H+ [cytosol] -> 2-Oxoglutarate [extracellular space] + H+ [extracellular space]

11. L_alanine transport via ABC system
   L_Alanine [extracellular space] + ATP [cytosol] + H2O [cytosol] -> ADP [cytosol] + L_Alanine [cytosol] + H+ [cytosol] + Phosphate [cytosol]
   Genes: cg0555 or cg0254 or cg1065 or cg3412 or cg3413

12. D_alanyL_D_alanine (DalaDala) transport via ABC system
   D AlanyL D alanine [extracellular space] + ATP [cytosol] + H2O [cytosol] -> ADP [cytosol] + D AlanyL D alanine [cytosol] + H+ [cytosol] + Phosphate [cytosol]

13. arbutin transport via PEP:Pyr PTS
   Arbutin [extracellular space] + Phosphoenolpyruvate [cytosol] -> Arbutin 6-phosphate [cytosol] + Pyruvate [cytosol]
   Genes: cg2715 Closed in the default model.

14. L_ascorbate transport via PEP:Pyr PTS
   L_Ascorbate [extracellular space] + Phosphoenolpyruvate [cytosol] -> L_ascorbate-6-phosphate [cytosol] + Pyruvate [cytosol]
   Genes: cg2715 Closed in the default model.

15. L_aspartate transport via ABC system, EC 3.6.3.21
   L_Aspartate [extracellular space] + ATP [cytosol] + H2O [cytosol] -> ADP [cytosol] + L_Aspartate [cytosol] + H+ [cytosol] + Phosphate [cytosol] Closed in the default model.

16. L_aspartate transport in via proton symport
   L_Aspartate [extracellular space] + H+ [extracellular space] -> L_Aspartate [cytosol] + H+ [cytosol] Closed in the default model.

17. beta-alanine transport in via proton symport
   beta-Alanine [extracellular space] + H+ [extracellular space] -> beta-Alanine [cytosol] + H+ [cytosol]

18. L_Cysteinylglycine (Cys-Gly) transport via ABC system
   ATP [cytosol] + Cys-Gly [extracellular space] + H2O [cytosol] -> ADP [cytosol] + Cys-Gly [cytosol] + H+ [cytosol] + Phosphate [cytosol]

19. chitobiose transport via PEP:Pyr PTS
   N,N'_Diacetylchitobiose [extracellular space] + Phosphoenolpyruvate [cytosol] -> diacetylchitobiose-6-phosphate [cytosol] + Pyruvate [cytosol]
   Genes: cg2117 Closed in the default model.

20. cytidine transport in via proton symport
   Cytidine [extracellular space] + H+ [extracellular space] -> Cytidine [cytosol] + H+ [cytosol]

21. D_alanine transport in via proton symport
   D_Alanine [extracellular space] + H+ [extracellular space] -> D_Alanine [cytosol] + H+ [cytosol]
   Genes: cg0555

22. M_Diaminopimelic acid ABC transport
   meso-2,6_Diaminoheptanedioate [extracellular space] + ATP [cytosol] + H2O [cytosol] -> meso-2,6_Diaminoheptanedioate [cytosol] + ADP [cytosol] + H+ [cytosol] + Phosphate [cytosol]

23. Dihydroxyacetone transport via facilitated diffusion
   Dihydroxyacetone [extracellular space] -> Dihydroxyacetone [cytosol] Closed in the default model.

24. D_lactate transport via proton symport
   H+ [cytosol] + D_Lactate [cytosol] -> H+ [extracellular space] + D_Lactate [extracellular space]

25. D_serine transport in via proton symport
   H+ [extracellular space] + D_Serine [extracellular space] -> H+ [cytosol] + D_Serine [cytosol]
   Genes: cg0555 Closed in the default model.

26. deoxyuridine transport in via proton symport
   Deoxyuridine [extracellular space] + H+ [extracellular space] -> Deoxyuridine [cytosol] + H+ [cytosol]

27. ethanol reversible transport via diffusion
   Ethanol [cytosol] -> Ethanol [extracellular space]

28. Fructose-6-phosphate transport via phosphate antiport
   D_Fructose 6-phosphate [extracellular space] + 2 Phosphate [cytosol] -> D_Fructose 6-phosphate [cytosol] + 2 Phosphate [extracellular space]

29. Fructose transport via PEP:Pyr PTS (f6p generating)
   D_Fructose [extracellular space] + Phosphoenolpyruvate [cytosol] -> D_Fructose 6-phosphate [cytosol] + Pyruvate [cytosol]
   Genes: cg2117

30. D_fructuronate transport via proton symport, reversible
   D_Fructuronate [extracellular space] + H+ [extracellular space] -> D_Fructuronate [cytosol] + H+ [cytosol]
   Genes: cg3216 Closed in the default model.

31. Fumarate transport via proton symport (2 H)
   Fumarate [extracellular space] + 2 H+ [extracellular space] -> Fumarate [cytosol] + 2 H+ [cytosol]
   Genes: cg2870

32. Fumarate transport via proton symport (3 H)
   Fumarate [extracellular space] + 3 H+ [extracellular space] -> Fumarate [cytosol] + 3 H+ [cytosol]

33. sn-glyceroL_3-phosphocholine transport via ABC system
   ATP [cytosol] + sn-Glycero-3-phosphocholine [extracellular space] + H2O [cytosol] -> ADP [cytosol] + sn-Glycero-3-phosphocholine [cytosol] + H+ [cytosol] + Phosphate [cytosol]
   Genes: cg1568 and cg1569 and cg1570 and cg1571 Closed in the default model.

34. sn-glyceroL_3-phosphoethanolamine transport via ABC system
   ATP [cytosol] + sn-Glycero-3-phosphoethanolamine [extracellular space] + H2O [cytosol] -> ADP [cytosol] + sn-Glycero-3-phosphoethanolamine [cytosol] + H+ [cytosol] + Phosphate [cytosol]
   Genes: cg1568 and cg1569 and cg1570 and cg1571

35. sn-glyceroL_3-phosphoglycerol transport via ABC system
   ATP [cytosol] + Glycerophosphoglycerol [extracellular space] + H2O [cytosol] -> ADP [cytosol] + Glycerophosphoglycerol [cytosol] + H+ [cytosol] + Phosphate [cytosol]
   Genes: cg1568 and cg1569 and cg1570 and cg1571

36. sn-glyceroL_3-phosphoethanolamine transport via ABC system
   ATP [cytosol] + sn-Glycero-3-phospho-1-inositol [extracellular space] + H2O [cytosol] -> ADP [cytosol] + sn-Glycero-3-phospho-1-inositol [cytosol] + H+ [cytosol] + Phosphate [cytosol]
   Genes: cg1568 and cg1569 and cg1570 and cg1571

37. sn-glyceroL_3-phosphoserine transport via ABC system
   ATP [cytosol] + Glycerophosphoserine [extracellular space] + H2O [cytosol] -> ADP [cytosol] + Glycerophosphoserine [cytosol] + H+ [cytosol] + Phosphate [cytosol]
   Genes: cg1568 and cg1569 and cg1570 and cg1571

38. Glucose-6-phosphate transport via phosphate antiport
   D_Glucose 6-phosphate [extracellular space] + 2 Phosphate [cytosol] -> D_Glucose 6-phosphate [cytosol] + 2 Phosphate [extracellular space]

39. Galactitol transport via PEP:Pyr PTS
   Galactitol [extracellular space] + Phosphoenolpyruvate [cytosol] -> Galactitol 1-phosphate [cytosol] + Pyruvate [cytosol]
   Genes: cg2117 Closed in the default model.

40. D_Glucosamine 6-phosphate transport via phosphate antiport
   D_Glucosamine 6-phosphate [extracellular space] + 2 Phosphate [cytosol] -> D_Glucosamine 6-phosphate [cytosol] + 2 Phosphate [extracellular space]

41. D_glucosamine transport via PEP:Pyr PTS
   D_Glucosamine [extracellular space] + Phosphoenolpyruvate [cytosol] -> D_Glucosamine 6-phosphate [cytosol] + Pyruvate [cytosol]
   Genes: cg2117 Closed in the default model.

42. D_glucose transport via ABC system, EC 3.6.3.17
   ATP [cytosol] + D_Glucose [extracellular space] + H2O [cytosol] -> ADP [cytosol] + D_Glucose [cytosol] + H+ [cytosol] + Phosphate [cytosol]
   Genes: cg0045 or cg0046 or cg2120

43. D_gluconate transport via proton symport, reversible
   D_Gluconate [extracellular space] + H+ [extracellular space] -> D_Gluconate [cytosol] + H+ [cytosol] Closed in the default model.

44. D_glucose transport via PEP:Pyr PTS
   D_Glucose [extracellular space] + Phosphoenolpyruvate [cytosol] -> D_Glucose 6-phosphate [cytosol] + Pyruvate [cytosol]
   Genes: cg3365

45. D_glucuronate transport via proton symport, reversible
   D_Glucuronate [extracellular space] + H+ [extracellular space] -> D_Glucuronate [cytosol] + H+ [cytosol] Closed in the default model.

46. L_glutamine transport via ABC system, EC 3.6.3.21
   ATP [cytosol] + L_Glutamine [extracellular space] + H2O [cytosol] -> ADP [cytosol] + L_Glutamine [cytosol] + H+ [cytosol] + Phosphate [cytosol]

47. L_glutamate transport via ABC system, EC 3.6.3.21
   ATP [cytosol] + L_Glutamate [extracellular space] + H2O [cytosol] -> ADP [cytosol] + L_Glutamate [cytosol] + H+ [cytosol] + Phosphate [cytosol]
   Genes: cg2136 or cg2137 or cg2138 or cg2139

48. Na+/glutamate symport
   L_Glutamate [extracellular space] + Sodium [extracellular space] -> L_Glutamate [cytosol] + Sodium [cytosol]

49. Glyceraldehyde facilitated diffusion
   D_Glyceraldehyde [cytosol] -> D_Glyceraldehyde [extracellular space]

50. Glycine betaine transport via ABC system
   ATP [cytosol] + Glycine betaine [extracellular space] + H2O [cytosol] -> ADP [cytosol] + Glycine betaine [cytosol] + H+ [cytosol] + Phosphate [cytosol]
   Genes: cg1016 or cg2539 Closed in the default model.

51. Glycine betaine transport via proton symport
   Glycine betaine [extracellular space] + H+ [extracellular space] -> Glycine betaine [cytosol] + H+ [cytosol]
   Genes: cg0555 or cg0254 or cg1065 or cg3412 or cg3413 Closed in the default model.

52. sn-Glycerol 2-phosphate transport via ABC system
   ATP [cytosol] + Glycerol 2-phosphate [extracellular space] + H2O [cytosol] -> ADP [cytosol] + Glycerol 2-phosphate [cytosol] + H+ [cytosol] + Phosphate [cytosol]
   Genes: cg1568 and cg1569 and cg1570 and cg1571 Closed in the default model.

53. sn-Glycerol 3-phosphate transport via ABC system, EC 3.6.3.20
   ATP [cytosol] + Glycerol 3-phosphate [extracellular space] + H2O [cytosol] -> ADP [cytosol] + Glycerol 3-phosphate [cytosol] + H+ [cytosol] + Phosphate [cytosol]
   Genes: cg1568 and cg1569 and cg1570 and cg1571

54. GlyceroL_3-phosphate : phosphate antiporter
   Glycerol 3-phosphate [extracellular space] + Phosphate [cytosol] -> Glycerol 3-phosphate [cytosol] + Phosphate [extracellular space]

55. D_glycerate transport via proton symport, reversible
   (R)-Glycerate [extracellular space] + H+ [extracellular space] -> (R)-Glycerate [cytosol] + H+ [cytosol] Closed in the default model.

56. glycerol transport via channel
   Glycerol [cytosol] -> Glycerol [extracellular space]

57. guanosine transport in via proton symport
   Guanosine [extracellular space] + H+ [extracellular space] -> Guanosine [cytosol] + H+ [cytosol]

58. H2O transport via diffusion
   H2O [cytosol] -> H2O [extracellular space]

59. h2s transport
   Hydrogen sulfide [cytosol] -> Hydrogen sulfide [extracellular space]

60. hydrogen transport diffusion
   H2 [extracellular space] -> H2 [cytosol] Closed in the default model.

61. L_homoserineserine efflux via proton symport
   H+ [extracellular space] + L_Homoserine [cytosol] -> H+ [cytosol] + L_Homoserine [extracellular space]

62. Hypoxanthine transport
   Hypoxanthine [cytosol] -> Hypoxanthine [extracellular space]

63. inosine transport in via proton symport
   H+ [extracellular space] + Inosine [extracellular space] -> H+ [cytosol] + Inosine [cytosol]

64. L_lactate reversible transport via proton symport
   H+ [cytosol] + L_Lactate [cytosol] -> H+ [extracellular space] + L_Lactate [extracellular space]

65. L_malate transport out via proton antiport
   H+ [extracellular space] + L_Malate [cytosol] -> H+ [cytosol] + L_Malate [extracellular space]

66. maltose transport via ABC system, EC 3.6.3.19
   ATP [cytosol] + H2O [cytosol] + Maltose [extracellular space] -> ADP [cytosol] + H+ [cytosol] + Maltose [cytosol] + Phosphate [cytosol]
   Genes: cg2705 Closed in the default model.

67. maltose transport via PEP:Pyr PTS
   Maltose [extracellular space] + Phosphoenolpyruvate [cytosol] -> Maltose 6'-phosphate [cytosol] + Pyruvate [cytosol]
   Genes: cg2117 Closed in the default model.

68. Mannose-6-phosphate transport via phosphate antiport
   D_Mannose 6-phosphate [extracellular space] + 2 Phosphate [cytosol] -> D_Mannose 6-phosphate [cytosol] + 2 Phosphate [extracellular space] Closed in the default model.

69. D_mannose transport via PEP:Pyr PTS
   D_Mannose [extracellular space] + Phosphoenolpyruvate [cytosol] -> D_Mannose 6-phosphate [cytosol] + Pyruvate [cytosol]
   Genes: cg3365 or cg1537 Closed in the default model.

70. L_methionine transport via ABC system
   ATP [cytosol] + H2O [cytosol] + L_Methionine [extracellular space] -> ADP [cytosol] + H+ [cytosol] + L_Methionine [cytosol] + Phosphate [cytosol]
   Genes: cg0735 or cg0736 or cg0737

71. mannitol transport via PEP:Pyr PTS
   D_Mannitol [extracellular space] + Phosphoenolpyruvate [cytosol] -> D_Mannitol 1-phosphate [cytosol] + Pyruvate [cytosol]
   Genes: cg3365 Closed in the default model.

72. manganese (Mn+2) transport in via proton symport
   H+ [extracellular space] + Mn2+ [extracellular space] -> H+ [cytosol] + Mn2+ [cytosol]
   Genes: cg1660 or cg2913

73. Nicotinic acid uptake
   Nicotinate [extracellular space] -> Nicotinate [cytosol] Closed in the default model.

74. NMN transport via NMN glycohydrolase, EC 3.2.2.14
   H2O [cytosol] + NMN [extracellular space] -> H+ [cytosol] + Nicotinamide [cytosol] + alpha_D_Ribose 5-phosphate [cytosol] Closed in the default model.

75. Orotate transport via proton symport (2 H)
   2 H+ [extracellular space] + Orotate [extracellular space] -> 2 H+ [cytosol] + Orotate [cytosol] Closed in the default model.

76. phosphatidate transport via ABC system (n-C12:0)
   ATP [cytosol] + H2O [cytosol] + 1,2_DidodecanoyL_sn-glycerol 3-phosphate [cytosol] -> ADP [cytosol] + H+ [cytosol] + 1,2_DidodecanoyL_sn-glycerol 3-phosphate [extracellular space] + Phosphate [cytosol]
   Genes: cg1377 or cg1379 or cg1380 or cg1649 or cg1650 or cg1651 Closed in the default model.

77. phosphatidate transport via ABC system (n-C14:0)
   ATP [cytosol] + H2O [cytosol] + 1,2_DitetradecanoyL_sn-glycerol 3-phosphate [cytosol] -> ADP [cytosol] + H+ [cytosol] + 1,2_DitetradecanoyL_sn-glycerol 3-phosphate [extracellular space] + Phosphate [cytosol]
   Genes: cg1377 or cg1379 or cg1380 or cg1649 or cg1650 or cg1651 Closed in the default model.

78. phosphatidate transport via ABC system (n-C14:1)
   ATP [cytosol] + H2O [cytosol] + 1,2_Ditetradec-7-enoyL_sn-glycerol 3-phosphate [cytosol] -> ADP [cytosol] + H+ [cytosol] + 1,2_Ditetradec-7-enoyL_sn-glycerol 3-phosphate [extracellular space] + Phosphate [cytosol]
   Genes: cg1377 or cg1379 or cg1380 or cg1649 or cg1650 or cg1651 Closed in the default model.

79. phosphatidate transport via ABC system (n-C16:0)
   ATP [cytosol] + H2O [cytosol] + 1,2_DihexadecanoyL_sn-glycerol 3-phosphate [cytosol] -> ADP [cytosol] + H+ [cytosol] + 1,2_DihexadecanoyL_sn-glycerol 3-phosphate [extracellular space] + Phosphate [cytosol]
   Genes: cg1377 or cg1379 or cg1380 or cg1649 or cg1650 or cg1651 Closed in the default model.

80. phosphatidate transport via ABC system (n-C16:1)
   ATP [cytosol] + H2O [cytosol] + 1,2_Dihexadec-9-enoyL_sn-glycerol 3-phosphate [cytosol] -> ADP [cytosol] + H+ [cytosol] + 1,2_Dihexadec-9-enoyL_sn-glycerol 3-phosphate [extracellular space] + Phosphate [cytosol]
   Genes: cg1377 or cg1379 or cg1380 or cg1649 or cg1650 or cg1651 Closed in the default model.

81. phosphatidate transport via ABC system (n-C18:0)
   ATP [cytosol] + H2O [cytosol] + 1,2_DioctadecanoyL_sn-glycerol 3-phosphate [cytosol] -> ADP [cytosol] + H+ [cytosol] + 1,2_DioctadecanoyL_sn-glycerol 3-phosphate [extracellular space] + Phosphate [cytosol]
   Genes: cg1377 or cg1379 or cg1380 or cg1649 or cg1650 or cg1651 Closed in the default model.

82. phosphatidate transport via ABC system (n-C18:1)
   ATP [cytosol] + H2O [cytosol] + 1,2_Dioctadec-11-enoyL_sn-glycerol 3-phosphate [cytosol] -> ADP [cytosol] + H+ [cytosol] + 1,2_Dioctadec-11-enoyL_sn-glycerol 3-phosphate [extracellular space] + Phosphate [cytosol]
   Genes: cg1377 or cg1379 or cg1380 or cg1649 or cg1650 or cg1651 Closed in the default model.

83. phosphatidylglycerophosphate transport via ABC system (n-C12:0)
   ATP [cytosol] + H2O [cytosol] + Phosphatidylglycerophosphate (didodecanoyl, n-C12:0) [cytosol] -> ADP [cytosol] + H+ [cytosol] + Phosphatidylglycerophosphate (didodecanoyl, n-C12:0) [extracellular space] + Phosphate [cytosol]
   Genes: cg1377 or cg1379 or cg1380 or cg1649 or cg1650 or cg1651 Closed in the default model.

84. phosphatidylglycerophosphate transport via ABC system (n-C14:0)
   ATP [cytosol] + H2O [cytosol] + Phosphatidylglycerophosphate (ditetradecanoyl, n-C14:0) [cytosol] -> ADP [cytosol] + H+ [cytosol] + Phosphatidylglycerophosphate (ditetradecanoyl, n-C14:0) [extracellular space] + Phosphate [cytosol]
   Genes: cg1377 or cg1379 or cg1380 or cg1649 or cg1650 or cg1651 Closed in the default model.

85. phosphatidylglycerophosphate transport via ABC system (n-C14:1)
   ATP [cytosol] + H2O [cytosol] + Phosphatidylglycerophosphate (ditetradec-7-enoyl, n-C14:1) [cytosol] -> ADP [cytosol] + H+ [cytosol] + Phosphatidylglycerophosphate (ditetradec-7-enoyl, n-C14:1) [extracellular space] + Phosphate [cytosol]
   Genes: cg1377 or cg1379 or cg1380 or cg1649 or cg1650 or cg1651 Closed in the default model.

86. phosphatidylglycerophosphate transport via ABC system (n-C16:0)
   ATP [cytosol] + H2O [cytosol] + Phosphatidylglycerophosphate (dihexadecanoyl, n-C16:0) [cytosol] -> ADP [cytosol] + H+ [cytosol] + Phosphatidylglycerophosphate (dihexadecanoyl, n-C16:0) [extracellular space] + Phosphate [cytosol]
   Genes: cg1377 or cg1379 or cg1380 or cg1649 or cg1650 or cg1651 Closed in the default model.

87. phosphatidylglycerophosphate transport via ABC system (n-C16:1)
   ATP [cytosol] + H2O [cytosol] + Phosphatidylglycerophosphate (dihexadec-9-enoyl, n-C16:1) [cytosol] -> ADP [cytosol] + H+ [cytosol] + Phosphatidylglycerophosphate (dihexadec-9-enoyl, n-C16:1) [extracellular space] + Phosphate [cytosol]
   Genes: cg1377 or cg1379 or cg1380 or cg1649 or cg1650 or cg1651 Closed in the default model.

88. phosphatidylglycerophosphate transport via ABC system (n-C18:0)
   ATP [cytosol] + H2O [cytosol] + Phosphatidylglycerophosphate (dioctadecanoyl, n-C18:0) [cytosol] -> ADP [cytosol] + H+ [cytosol] + Phosphatidylglycerophosphate (dioctadecanoyl, n-C18:0) [extracellular space] + Phosphate [cytosol]
   Genes: cg1377 or cg1379 or cg1380 or cg1649 or cg1650 or cg1651 Closed in the default model.

89. phosphatidylglycerophosphate transport via ABC system (n-C18:1)
   ATP [cytosol] + H2O [cytosol] + Phosphatidylglycerophosphate (dioctadec-11-enoyl, n-C18:1) [cytosol] -> ADP [cytosol] + H+ [cytosol] + Phosphatidylglycerophosphate (dioctadec-11-enoyl, n-C18:1) [extracellular space] + Phosphate [cytosol]
   Genes: cg1377 or cg1379 or cg1380 or cg1649 or cg1650 or cg1651 Closed in the default model.

90. protoheme transport via ABC system, EC 3.6.3.41
   ATP [cytosol] + H2O [cytosol] + Protoheme [cytosol] -> ADP [cytosol] + H+ [cytosol] + Protoheme [extracellular space] + Phosphate [cytosol]
   Genes: cg1377 or cg1379 or cg1380 or cg1649 or cg1650 or cg1651

91. L_phenylalanine reversible transport via proton symport
   H+ [cytosol] + L_Phenylalanine [cytosol] -> H+ [extracellular space] + L_Phenylalanine [extracellular space]

92. Pantothenate sodium symporter
   Sodium [extracellular space] + (R)-Pantothenate [extracellular space] -> Sodium [cytosol] + (R)-Pantothenate [cytosol] Closed in the default model.

93. Na+/Propionate symporter
   Sodium [extracellular space] + Propionate (n-C3:0) [extracellular space] -> Sodium [cytosol] + Propionate (n-C3:0) [cytosol]
   Genes: cg1314 Closed in the default model.

94. L_proline transport via ABC system
   ATP [cytosol] + H2O [cytosol] + L_Proline [extracellular space] -> ADP [cytosol] + H+ [cytosol] + Phosphate [cytosol] + L_Proline [cytosol]
   Genes: cg1608

95. L_Prolinylglycine (Pro-Gly) transport via ABC system
   ATP [cytosol] + H2O [cytosol] + L_Prolinylglycine [extracellular space] -> ADP [cytosol] + H+ [cytosol] + Phosphate [cytosol] + L_Prolinylglycine [cytosol] Closed in the default model.

96. Na+/Proline_L symporter
   Sodium [extracellular space] + L_Proline [extracellular space] -> Sodium [cytosol] + L_Proline [cytosol]
   Genes: cg1607

97. pyridoxal import
   Pyridoxal [extracellular space] -> Pyridoxal [cytosol] Closed in the default model.

98. D_ribose transport via ABC system, EC 3.6.3.17
   ATP [cytosol] + H2O [cytosol] + D_Ribose [extracellular space] -> ADP [cytosol] + H+ [cytosol] + Phosphate [cytosol] + D_Ribose [cytosol]
   Genes: cg2843 or cg3748 or cg1413 Closed in the default model.

99. D_sorbitol transport via PEP:Pyr PTS
   Phosphoenolpyruvate [cytosol] + D_Sorbitol [extracellular space] -> Pyruvate [cytosol] + D_Sorbitol 6-phosphate [cytosol]
   Genes: cg3365 Closed in the default model.

100. shikimate transport in via proton symport
   H+ [extracellular space] + Shikimate [extracellular space] -> H+ [cytosol] + Shikimate [cytosol] Closed in the default model.

101. PTS system, sucrose_Specific IIA component
   Phosphoenolpyruvate [cytosol] + Sucrose [extracellular space] -> Pyruvate [cytosol] + Sucrose 6-phosphate [cytosol]
   Genes: cg3365 Closed in the default model.

102. thiamine transport via ABC system
   ATP [cytosol] + H2O [cytosol] + Thiamin [extracellular space] -> ADP [cytosol] + H+ [cytosol] + Phosphate [cytosol] + Thiamin [cytosol]
   Genes: cg0508 Closed in the default model.

103. thymidine transport in via proton symport
   H+ [extracellular space] + Thymidine [extracellular space] -> H+ [cytosol] + Thymidine [cytosol]

104. trehalose transport via PEP:Pyr PTS, EC 2.7.1.69
   Phosphoenolpyruvate [cytosol] + Trehalose [extracellular space] -> Pyruvate [cytosol] + alpha,alpha'-Trehalose 6-phosphate [cytosol]
   Genes: cg3182 or cg3186 or cg2117 Closed in the default model.

105. L_tryptophan reversible transport via proton symport
   H+ [cytosol] + L_Tryptophan [cytosol] -> H+ [extracellular space] + L_Tryptophan [extracellular space]
   Genes: cg1257

106. L_tyrosine reversible transport via proton symport
   H+ [extracellular space] + L_Tyrosine [extracellular space] <-> H+ [cytosol] + L_Tyrosine [cytosol]

107. uracil transport in via proton symport
   H+ [extracellular space] + Uracil [extracellular space] -> H+ [cytosol] + Uracil [cytosol]
   Genes: cg0944 or cg2590

108. Urea transport via facilitate diffusion
   Urea [extracellular space] -> Urea [cytosol]
   Genes: cg0112 or cg0116 or cg0117 or cg0118 or cg0119 Closed in the default model.

109. uridine transport in via proton symport
   H+ [extracellular space] + Uridine [extracellular space] -> H+ [cytosol] + Uridine [cytosol]

110. L_valine transport via ABC system
   ATP [cytosol] + H2O [cytosol] + L_Valine [extracellular space] -> ADP [cytosol] + H+ [cytosol] + Phosphate [cytosol] + L_Valine [cytosol]
   Genes: cg1061 or cg1062 or cg1063 or cg1064 or cg1066

111. L_valine reversible transport via proton symport
   H+ [extracellular space] + L_Valine [extracellular space] <-> H+ [cytosol] + L_Valine [cytosol]
   Genes: cg2468 or cg2340

112. Xanthosine transport via proton symport
   H+ [cytosol] + Xanthosine [cytosol] -> H+ [extracellular space] + Xanthosine [extracellular space]

113. D_xylose transport via ABC system
   ATP [cytosol] + H2O [cytosol] + D_Xylose [extracellular space] -> ADP [cytosol] + H+ [cytosol] + Phosphate [cytosol] + D_Xylose [cytosol]
   Genes: cg1412 Closed in the default model.

114. L_xylulose transport in via proton symport
   H+ [extracellular space] + L_Xylulose [extracellular space] -> H+ [cytosol] + L_Xylulose [cytosol]
   Genes: cg0147

115. CO2 transporter via diffusion
   CO2 [cytosol] -> CO2 [extracellular space]

116. formate transport via proton symport (uptake only)
   Formate [extracellular space] + H+ [extracellular space] -> Formate [cytosol] + H+ [cytosol] Closed in the default model.

117. L_arabinose transport via ABC system, EC 3.6.3.17
   L_Arabinose [extracellular space] + ATP [cytosol] + H2O [cytosol] -> ADP [cytosol] + L_Arabinose [cytosol] + H+ [cytosol] + Phosphate [cytosol]
   Genes: cg0346 and cg0487

118. L_arabinose transport via proton symport
   L_Arabinose [extracellular space] + H+ [extracellular space] <-> L_Arabinose [cytosol] + H+ [cytosol]
   Genes: cg1412

119. L_arabinose transport via proton antiport
   L_Arabinose [cytosol] + H+ [extracellular space] -> L_Arabinose [extracellular space] + H+ [cytosol]
   Genes: cg1412

120. L_arginine transport via ABC system, EC 3.6.3.21
   L_Arginine [extracellular space] + ATP [cytosol] + H2O [cytosol] -> ADP [cytosol] + L_Arginine [cytosol] + H+ [cytosol] + Phosphate [cytosol]

121. L_arginine transport out via proton antiport
   L_Arginine [cytosol] + H+ [extracellular space] -> L_Arginine [extracellular space] + H+ [cytosol]

122. arginine/ornithine antiporter
   L_Arginine [extracellular space] + Ornithine [cytosol] -> L_Arginine [cytosol] + Ornithine [extracellular space]
   Genes: cg1105

123. ornithine transport via ABC system, EC 3.6.3.21
   ATP [cytosol] + H2O [cytosol] + Ornithine [extracellular space] -> ADP [cytosol] + H+ [cytosol] + Ornithine [cytosol] + Phosphate [cytosol]

124. putrescine/ornithine antiporter
   Ornithine [extracellular space] + Putrescine [cytosol] -> Ornithine [cytosol] + Putrescine [extracellular space]

125. putrescine transport in via proton symport
   H+ [extracellular space] + Putrescine [extracellular space] -> H+ [cytosol] + Putrescine [cytosol]

126. L_asparagine transport via ABC system
   L_Asparagine [extracellular space] + ATP [cytosol] + H2O [cytosol] -> ADP [cytosol] + L_Asparagine [cytosol] + H+ [cytosol] + Phosphate [cytosol]

127. L_asparagine reversible transport via proton symport
   L_Asparagine [cytosol] + H+ [cytosol] -> L_Asparagine [extracellular space] + H+ [extracellular space]

128. citrate transport out via proton antiport
   Citrate [cytosol] + H+ [extracellular space] -> Citrate [extracellular space] + H+ [cytosol]

129. Citrate transport via succinate antiport
   Citrate [extracellular space] + Succinate [cytosol] -> Citrate [cytosol] + Succinate [extracellular space]
   Genes: cg0088

130. succinate transport via proton symport (2 H)
   2 H+ [extracellular space] + Succinate [extracellular space] -> 2 H+ [cytosol] + Succinate [cytosol]

131. succinate transport out via proton antiport
   H+ [extracellular space] + Succinate [cytosol] -> H+ [cytosol] + Succinate [extracellular space]

132. Succintate transport via proton symport (3 H)
   3 H+ [extracellular space] + Succinate [extracellular space] -> 3 H+ [cytosol] + Succinate [cytosol]

133. L_carnitine transport via ABC system
   ATP [cytosol] + L_Carnitine [extracellular space] + H2O [cytosol] -> ADP [cytosol] + L_Carnitine [cytosol] + H+ [cytosol] + Phosphate [cytosol]

134. L_carnitine outward transport (H+ antiport)
   L_Carnitine [cytosol] + H+ [cytosol] -> L_Carnitine [extracellular space] + H+ [extracellular space]

135. L_carnitine/D_carnitine antiporter
   D_Carnitine [cytosol] + L_Carnitine [extracellular space] -> D_Carnitine [extracellular space] + L_Carnitine [cytosol]

136. D_carnitine transport via ABC system
   ATP [cytosol] + D_Carnitine [extracellular space] + H2O [cytosol] -> ADP [cytosol] + D_Carnitine [cytosol] + H+ [cytosol] + Phosphate [cytosol]

137. D_carnitine outward transport (H+ antiport)
   D_Carnitine [extracellular space] + H+ [extracellular space] <-> D_Carnitine [cytosol] + H+ [cytosol]

138. crotonobetaine transport via ABC system
   ATP [cytosol] + crotonobetaine [extracellular space] + H2O [cytosol] -> ADP [cytosol] + crotonobetaine [cytosol] + H+ [cytosol] + Phosphate [cytosol]

139. cronobetaine outward transport (H+ antiport)
   crotonobetaine [cytosol] + H+ [cytosol] -> crotonobetaine [extracellular space] + H+ [extracellular space]
   Genes: cg3395

140. L_cysteine export via ABC system, EC 3.6.3.21
   ATP [cytosol] + L_Cysteine [cytosol] + H2O [cytosol] -> ADP [cytosol] + L_Cysteine [extracellular space] + H+ [cytosol] + Phosphate [cytosol]

141. L_cysteine uptake via ABC system, EC 3.6.3.21
   ATP [cytosol] + L_Cysteine [extracellular space] + H2O [cytosol] -> ADP [cytosol] + L_Cysteine [cytosol] + H+ [cytosol] + Phosphate [cytosol]

142. L_cysteine export via facilitated transport
   L_Cysteine [cytosol] -> L_Cysteine [extracellular space]

143. glutathione export via ABC system
   ATP [cytosol] + Reduced glutathione [cytosol] + H2O [cytosol] -> ADP [cytosol] + Reduced glutathione [extracellular space] + H+ [cytosol] + Phosphate [cytosol]
   Genes: cg1298 and cg1299

144. Reduced glutathione via ABC system
   ATP [cytosol] + Reduced glutathione [extracellular space] + H2O [cytosol] -> ADP [cytosol] + Reduced glutathione [cytosol] + H+ [cytosol] + Phosphate [cytosol]

145. guanine transport in via proton symport
   Guanine [extracellular space] + H+ [extracellular space] -> Guanine [cytosol] + H+ [cytosol]

146. Guanine transport via diffusion
   Guanine [cytosol] -> Guanine [extracellular space]

147. L_histidine transport via ABC system, EC 3.6.3.21
   ATP [cytosol] + H2O [cytosol] + L_Histidine [extracellular space] -> ADP [cytosol] + H+ [cytosol] + L_Histidine [cytosol] + Phosphate [cytosol]

148. L_histidine reversible transport via proton symport
   H+ [cytosol] + L_Histidine [cytosol] -> H+ [extracellular space] + L_Histidine [extracellular space]

149. L_isoleucine transport via ABC system
   ATP [cytosol] + H2O [cytosol] + L_Isoleucine [extracellular space] -> ADP [cytosol] + H+ [cytosol] + L_Isoleucine [cytosol] + Phosphate [cytosol]
   Genes: cg2468 or cg2340

150. L_isoleucine reversible transport via proton symport
   H+ [cytosol] + L_Isoleucine [cytosol] -> H+ [extracellular space] + L_Isoleucine [extracellular space]
   Genes: cg2468 or cg2340

151. Indole transport via proton symport, irreversible
   H+ [cytosol] + Indole [cytosol] -> H+ [extracellular space] + Indole [extracellular space]

152. Indole transport via proton symport, reversible
   H+ [extracellular space] + Indole [extracellular space] <-> H+ [cytosol] + Indole [cytosol]

153. L_leucine transport via ABC system
   ATP [cytosol] + H2O [cytosol] + L_Leucine [extracellular space] -> ADP [cytosol] + H+ [cytosol] + L_Leucine [cytosol] + Phosphate [cytosol]
   Genes: cg2468 or cg2340

154. L_leucine reversible transport via proton symport
   H+ [cytosol] + L_Leucine [cytosol] -> H+ [extracellular space] + L_Leucine [extracellular space]
   Genes: cg0314 or cg0315 or cg2537

155. L_lysine transport via ABC system, EC 3.6.3.21
   ATP [cytosol] + H2O [cytosol] + L_Lysine [extracellular space] -> ADP [cytosol] + H+ [cytosol] + L_Lysine [cytosol] + Phosphate [cytosol]
   Genes: cg1424

156. L_lysine transport in via proton symport
   H+ [extracellular space] + L_Lysine [extracellular space] <-> H+ [cytosol] + L_Lysine [cytosol]
   Genes: cg1105

157. L_lysine transport out via proton antiport
   H+ [extracellular space] + L_Lysine [cytosol] -> H+ [cytosol] + L_Lysine [extracellular space]

158. spermidine transport via ABC system, EC 3.6.3.31
   ATP [cytosol] + H2O [cytosol] + Spermidine [extracellular space] -> ADP [cytosol] + H+ [cytosol] + Phosphate [cytosol] + Spermidine [cytosol]
   Genes: cg0506

159. spermidine transport out via proton antiport
   H+ [extracellular space] + Spermidine [cytosol] -> H+ [cytosol] + Spermidine [extracellular space]

160. L_threonine transport via ABC system
   ATP [cytosol] + H2O [cytosol] + L_Threonine [extracellular space] -> ADP [cytosol] + H+ [cytosol] + Phosphate [cytosol] + L_Threonine [cytosol]

161. L_threonine efflux transport via proton antiport
   H+ [extracellular space] + L_Threonine [cytosol] -> H+ [cytosol] + L_Threonine [extracellular space]

162. xanthine transport in via proton symport
   H+ [extracellular space] + Xanthine [extracellular space] -> H+ [cytosol] + Xanthine [cytosol]
   Genes: cg0944 or cg2590

163. xanthine reversible transport
   Xanthine [cytosol] -> Xanthine [extracellular space]

Genes: cg1165, cg3365, cg2117, cg2121, cg0953, cg0590, cg0591, cg0768, cg0769, cg0770, cg0555, cg0254, cg1065, cg3412, cg3413, cg0346, cg0487, cg1412, cg2715, cg1105, cg0088, cg3395, cg3216, cg2870, cg1568, cg1569, cg1570, cg1571, cg0045, cg0046, cg2120, cg2136, cg2137, cg2138, cg2139, cg1016, cg2539, cg1298, cg1299, cg2468, cg2340, cg0314, cg0315, cg2537, cg1424, cg2705, cg1537, cg0735, cg0736, cg0737, cg1660, cg2913, cg1377, cg1379, cg1380, cg1649, cg1650, cg1651, cg1314, cg1608, cg1607, cg2843, cg3748, cg1413, cg0506, cg0508, cg3182, cg3186, cg1257, cg0944, cg2590, cg0112, cg0116, cg0117, cg0118, cg0119, cg1061, cg1062, cg1063, cg1064, cg1066, cg0147

Subsystem: Transport, Inner Membrane